Organism: Escherichia coli (strain SE11)
Category: Metabolite Pathway / Metabolic
Propagated by homology from SMP0002096

Description
The most common pathway for methylglyoxal detoxification is the glyoxalase system, which is composed of two enzymes that together convert methylglyoxal to (R)-lactate in the presence of glutathione. However, in E. coli, a single enzyme, glyoxalase III, catalyzes this conversion in a single step without involvement of glutathione. Activity of glyoxalase III increases at the transition to stationary phase and expression is dependent on RpoS, suggesting that this pathway may be important during stationary phase. (EcoCyc)

Pathway: Methylglyoxal Degradation II (SMP0646584)